Lactobacillus gallinarum strain An153 (Tjmoutinho/Lactobacillus), a genome-scale metabolic model of Lactobacillus gallinarum: subsystems with one or two reactions
The model file names no subsystems; reactions are grouped by the subsystem or pathway that their identifiers have in BiGG, VMH, KEGG or MetaCyc, so a group may be only a fragment of its pathway.

1. trans-2-Methyl-5-isopropylhexa-2,5-dienal dehydrogenase, EC 1.2.1.-
   H2O + NAD + trans-2-Methyl-5-isopropylhexa-2,5-dienal ⇌ NADH + 2 H+ + trans-2-Methyl-5-isopropylhexa-2,5-dienoic acid  (cytosol)
   Genes: 52242_._5_._peg_._1835
2. cis-2-Methyl-5-isopropylhexa-2,5-dienal dehydrogenase, EC 1.2.1.-
   H2O + NAD + cis-2-Methyl-5-isopropylhexa-2,5-dienal ⇌ NADH + 2 H+ + cis-2-Methyl-5-isopropylhexa-2,5-dienoic acid  (cytosol)
   Genes: 52242_._5_._peg_._1835
Subsystem: Limonene and pinene degradation

1. S-ribosylhomocysteine lyase, EC 4.4.1.21
   S-Ribosylhomocysteine → Homocysteine + 4-5-dihydroxy-2-3-pentanedione  (cytosol)
   Genes: 52242_._5_._peg_._622
Subsystem: S-adenosyl-L-methionine cycle I

1. ATP:D-fructose-6-phosphate 1-phosphotransferase, EC 2.7.1.11
   ATP + D-fructose-6-phosphate ⇌ ADP + H+ + D-fructose-1,6-bisphosphate  (cytosol)
   Genes: 52242_._5_._peg_._1685 or (52242_._5_._peg_._890 or 52242_._5_._peg_._891)
2. D-fructose-1,6-bisphosphate D-glyceraldehyde-3-phosphate-lyase (glycerone-phosphate-forming), EC 4.1.2.13
   D-fructose-1,6-bisphosphate ⇌ Glycerone-phosphate + Glyceraldehyde3-phosphate  (cytosol)
   Genes: 52242_._5_._peg_._1404
Subsystem: Methane metabolism

1. diphosphate phosphohydrolase, EC 3.6.1.1
   H2O + PPi → 2 Phosphate + H+  (cytosol)
   Genes: 52242_._5_._peg_._1483
Subsystem: (aminomethyl)phosphonate degradation

1. N-Acetyl-beta-alanine amidohydrolase, EC 3.5.1.21
   H2O + N-Acetyl-beta-alanine ⇌ Acetate + beta-Alanine  (cytosol)
   Genes: 52242_._5_._peg_._1285
Subsystem: beta-Alanine metabolism

1. CTP:ethanolamine-phosphate cytidylyltransferase, EC 2.7.7.14
   CTP + Ciliatine ⇌ PPi + H+ + CMPciliatine  (cytosol)
   Genes: 52242_._5_._peg_._1965
Subsystem: Phosphonate and phosphinate metabolism

1. galactarate hydro-lyase (5-dehydro-4-deoxy-D-glucarate-forming), EC 4.2.1.42
   D-Mucic acid → H2O + 5-Dehydro-4-deoxy-D-glucarate  (cytosol)
   Genes: 52242_._5_._peg_._576
2. rxn07493, EC 2.7.7.-, 2.7.7.69
   Phosphate + H+ + GDP-L-galactose ⇌ GDP + L-Galactose 1-phosphate  (cytosol)
   Genes: 52242_._5_._peg_._1669
Subsystem: Ascorbate and aldarate metabolism

1. ATP:acetate phosphotransferase, EC 2.7.2.1, 2.7.2.15
   ATP + Acetate ⇌ ADP + Acetylphosphate  (cytosol)
   Genes: 52242_._5_._peg_._1014 or 52242_._5_._peg_._1269 or 52242_._5_._peg_._813 or 52242_._5_._peg_._96
2. acetyl-CoA:phosphate acetyltransferase, EC 2.3.1.8
   Phosphate + Acetyl-CoA ⇌ CoA + Acetylphosphate  (cytosol)
   Genes: 52242_._5_._peg_._129
Subsystem: Taurine and hypotaurine metabolism

1. N-(D-1-carboxyethyl)-beta-alanine:NAD+ oxidoreductase (beta-alanine-forming), EC 1.5.1.26
   H2O + NAD + beta-Alanopine ⇌ NADH + Pyruvate + H+ + beta-Alanine  (cytosol)
   Genes: 52242_._5_._peg_._1787 or 52242_._5_._peg_._1806
Subsystem: pyruvate fermentation to opines

1. acetaldehyde:NAD+ oxidoreductase (CoA-acetylating), EC 1.2.1.10
   NAD + CoA + Acetaldehyde ⇌ NADH + Acetyl-CoA + H+  (cytosol)
   Genes: 52242_._5_._peg_._1296
2. L-phenylalanine carboxy-lyase (phenylethylamine-forming), EC 4.1.1.28, 4.1.1.53
   L-Phenylalanine + H+ → CO2 + Phenethylamine  (cytosol)
   Genes: 52242_._5_._peg_._419
Subsystem: Phenylalanine metabolism

1. Acetyl-CoA:acetyl-CoA C-acetyltransferase, EC 2.3.1.9
   2 Acetyl-CoA ⇌ CoA + Acetoacetyl-CoA  (cytosol)
   Genes: 52242_._5_._peg_._203 or 52242_._5_._peg_._203
2. primary_alcohol:NAD+ oxidoreductase, EC 1.1.1.1, 1.1.1.71
   NAD + 1-Alcohol ⇌ NADH + H+ + RCHO  (cytosol)
   Genes: 52242_._5_._peg_._1296
Subsystem: Fatty Acid Degradation

1. L-Citrulline N5-carbamoyldihydrolase, EC 3.5.1.20
   H2O + 2 H+ + Citrulline ⇌ CO2 + NH3 + Ornithine  (cytosol)
   Genes: 52242_._5_._peg_._1809
Subsystem: L-proline biosynthesis II (from arginine)

1. UDP-N-acetyl-D-mannosamine:N-acetyl-beta-D-glucosaminyldiphosphoundecaprenol beta-1,4-N-acetylmannosaminyltransferase, EC 2.4.1.187
   UDP-N-acetyl-D-mannosamine + Undecaprenyl diphospho N-acetyl-glucosamine ⇌ UDP + N-Acetyl-beta-D-mannosaminyl-1,4-N-acetyl-D- glucosaminyldiphosphoundecaprenol  (cytosol)
   Genes: 52242_._5_._peg_._2038
Subsystem: poly(ribitol phosphate) wall teichoic acid biosynthesis I (B. subtilis)

1. rxn07312, EC 2.1.1.41
   S-Adenosyl-L-methionine + Cycloartenol ⇌ S-Adenosyl-homocysteine + H+ + 24-Methylenecycloartanol  (cytosol)
   Genes: 52242_._5_._peg_._1807
2. S-Adenosyl-L-methionine:zymosterol C-methyltransferase, EC 2.1.1.41
   S-Adenosyl-L-methionine + Zymosterol ⇌ S-Adenosyl-homocysteine + H+ + Fecosterol  (cytosol)
   Genes: 52242_._5_._peg_._1807
Subsystem: Steroid biosynthesis

1. sucrose:sucrose 1'-beta-D-fructosyltransferase, EC 2.4.1.99
   2 Sucrose ⇌ D-Glucose + 1F-beta-D-Fructosylsucrose  (cytosol)
   Genes: 52242_._5_._peg_._2036
Subsystem: fructan biosynthesis

1. glycerol transport in/out via diffusion reversible
   Glycerol [cytosol] ⇌ Glycerol [extracellular]
   Genes: 52242_._5_._peg_._1909
Subsystem: glycerol degradation I

1. ATP:3'-dephospho-CoA 5-triphosphoribosyltransferase, EC 2.4.2.52, 2.7.8.25
   ATP + Dephospho-CoA ⇌ Adenine + 2'-(5''-triphosphoribosyl)-3'-dephospho-CoA  (cytosol)
   Genes: 52242_._5_._peg_._853
Subsystem: citrate lyase activation

1. rxn03762, EC 2.5.1.66
   L-Arginine + Glyceraldehyde3-phosphate ⇌ Phosphate + H+ + L-N2-(2-Carboxyethyl)arginine  (cytosol)
   Genes: 52242_._5_._peg_._2103
Subsystem: Clavulanic acid biosynthesis

1. ATP:riboflavin 5'-phosphotransferase, EC 2.7.1.26
   ATP + Riboflavin ⇌ ADP + FMN + H+  (cytosol)
   Genes: 52242_._5_._peg_._769 and 52242_._5_._peg_._769
2. ATP:FMN adenylyltransferase, EC 2.7.7.2
   ATP + FMN → PPi + FAD  (cytosol)
   Genes: 52242_._5_._peg_._769 and 52242_._5_._peg_._769
Subsystem: Riboflavin metabolism

1. Sedoheptulose 1,7-bisphosphate D-glyceraldehyde-3-phosphate-lyase, EC 4.1.2.-, 4.1.2.13
   Sedoheptulose 1,7-bisphosphate ⇌ Glycerone-phosphate + D-Erythrose4-phosphate  (cytosol)
   Genes: 52242_._5_._peg_._1404
2. D-fructose-6-phosphate D-erythrose-4-phosphate-lyase (adding phosphate; acetyl-phosphate-forming), EC 4.1.2.22
   Phosphate + D-fructose-6-phosphate → H2O + Acetylphosphate + D-Erythrose4-phosphate  (cytosol)
   Genes: 52242_._5_._peg_._1395 or 52242_._5_._peg_._1559
Subsystem: Carbon fixation in photosynthetic organisms

1. acetyl-CoA:acetoacetyl-CoA C-acetyltransferase (thioester-hydrolysing, carboxymethyl-forming), EC 2.3.3.10, 4.1.3.5
   H2O + Acetyl-CoA + Acetoacetyl-CoA → CoA + H+ + HMG-CoA  (cytosol)
   Genes: 52242_._5_._peg_._201
Subsystem: Synthesis and degradation of ketone bodies

1. rxn07261, EC 2.7.8.1
   CMP + 2 H+ + Plasmenylethanolamine ⇌ CDPethanolamine + 1-Alkenyl-2-acylglycerol  (cytosol)
   Genes: 52242_._5_._peg_._341
2. CDPethanolamine:1-alkyl-2-acylglycerol ethanolaminephosphotransferase, EC 2.7.8.1
   CDPethanolamine + 1-Alkyl-2-acylglycerol ⇌ CMP + 2 H+ + 1-Alkyl-2-acylglycerophosphoethanolamine  (cytosol)
   Genes: 52242_._5_._peg_._341
Subsystem: Ether lipid metabolism

1. UDP galactose:undecaprenyl-phosphate galactose phosphotransferase, EC 2.7.8.6
   UDP-galactose + Undecaprenylphosphate ⇌ UMP + alpha-D-Galactosyl-diphosphoundecaprenol  (cytosol)
   Genes: 52242_._5_._peg_._552
Subsystem: succinoglycan biosynthesis

1. rxn03921, EC 1.2.1.-
   H2O + NAD + 1-Hydroxy-2-naphthaldehyde ⇌ NADH + 2 H+ + 1-Hydroxy-2-naphthoate  (cytosol)
   Genes: 52242_._5_._peg_._1835
2. 2-formylbenzoate:NAD+ oxidoreductase, EC 1.2.1.78
   H2O + NAD + o-Formylbenzoic acid ⇌ NADH + 2 H+ + Phthalate  (cytosol)
   Genes: 52242_._5_._peg_._1835
Subsystem: Polycyclic aromatic hydrocarbon degradation

1. 6-Amino-2-oxohexanoate cyclation
   2-Oxo-6-aminocaproate → H2O + H+ + delta1-Piperideine-2-carboxylate  (cytosol)
2. N2-(D-1-carboxylethyl)-L-lysine:NADP+ oxidoreductase (L-lysine-forming), EC 1.5.1.16
   H2O + NADP + Lysopine ⇌ NADPH + Pyruvate + L-Lysine + H+  (cytosol)
   Genes: 52242_._5_._peg_._441
Subsystem: Lysine degradation

1. S-Adenosyl-L-methionine:5,7,4'-trihydroxyflavone 4'-O-methyltransferase, EC 2.1.1.75
   S-Adenosyl-L-methionine + Apigenin ⇌ S-Adenosyl-homocysteine + H+ + Acacetin  (cytosol)
   Genes: 52242_._5_._peg_._750
Subsystem: Flavone and flavonol biosynthesis

1. (R)-Acetoin racemase, EC 5.1.2.4
   ACTN ⇌ (S)-Acetoin  (cytosol)
   Genes: 52242_._5_._peg_._709
Subsystem: Butanoate metabolism

1. Farnesyl diphosphate:Isopentenyl diphosphate farnesyl cistransferase, EC 2.5.1.-
   Isopentenyldiphosphate + Farnesyldiphosphate → PPi + H+ + trans,trans,cis-Geranylgeranyl diphosphate  (cytosol)
   Genes: 52242_._5_._peg_._757
Subsystem: rubber biosynthesis

1. nitrite:NADP+ oxidoreductase, EC 1.7.1.2, 1.7.1.3
   H2O + NADP + Nitrite ⇌ NADPH + H+ + Nitrate  (cytosol)
   Genes: 52242_._5_._peg_._1606
Subsystem: Nitrogen metabolism

1. dimethylallyl-diphosphate:leachianone-G 2''-dimethylallyltransferase, EC 2.5.1.71
   DMAPP + Leachianone G ⇌ PPi + H+ + Sophoraflavanone G  (cytosol)
   Genes: 52242_._5_._peg_._397
Subsystem: sophoraflavanone G biosynthesis

1. rxn11040, EC 1.1.1.343, 1.1.1.44
   NAD + 6-Phospho-D-gluconate ⇌ NADH + CO2 + D-Ribulose5-phosphate  (cytosol)
   Genes: 52242_._5_._peg_._309
Subsystem: heterolactic fermentation

1. F(1)-ATPase, EC 3.6.3.14, 7.1.2.2
   ADP [cytosol] + Phosphate [cytosol] + 4 H+ [extracellular] ⇌ H2O [cytosol] + ATP [cytosol] + 3 H+ [cytosol]
   Genes: 52242_._5_._peg_._857 and 52242_._5_._peg_._858 and 52242_._5_._peg_._859 and 52242_._5_._peg_._860 and 52242_._5_._peg_._861
Subsystem: ATP biosynthesis

1. alanine racemase, EC 5.1.1.1
   L-Alanine ⇌ D-Alanine  (cytosol)
   Genes: 52242_._5_._peg_._924 or 52242_._5_._peg_._517
2. D-AlanineD-Alanine ligase (ADP-forming), EC 6.3.2.4
   ATP + 2 D-Alanine → ADP + Phosphate + H+ + Ala-Ala  (cytosol)
Subsystem: D-Alanine metabolism

1. (S)-malate hydro-lyase (fumarate-forming), EC 4.2.1.2
   L-Malate ⇌ H2O + Fumarate  (cytosol)
   Genes: 52242_._5_._peg_._1799
Subsystem: Citrate cycle (TCA cycle)

1. CTP:3-deoxy-D-manno-octulosonate cytidylyltransferase, EC 2.7.7.38
   CTP + KDO → PPi + H+ + CMP-KDO  (cytosol)
   Genes: 52242_._5_._peg_._758
Subsystem: Lipopolysaccharide biosynthesis

1. D-lactate dehydrogenase, EC 1.1.-.-, 1.1.2.4, 1.1.5.-
   D-Lactate + Ubiquinone-8 → Pyruvate + Ubiquinol-8  (cytosol)
   Genes: 52242_._5_._peg_._1048
Subsystem: superpathway of methylglyoxal degradation

1. dihydronicotinamide adenine dinucleotide-coenzyme Q reductase, EC 1.6.5.2, 1.6.5.3, 1.6.5.9
   NADH + H+ + Ubiquinone-8 → NAD + Ubiquinol-8  (cytosol)
   Genes: 52242_._5_._peg_._1391 or 52242_._5_._peg_._1740
Subsystem: aerobic respiration I (cytochrome c)

1. 2'-hydroxybiphenyl-2-sulfinate sulfohydrolase, EC 3.13.1.3
   H2O + 2'-Hydroxybiphenyl-2-sulfinate ⇌ Sulfite + 2-Biphenylol  (cytosol)
   Genes: 52242_._5_._peg_._1015
Subsystem: dibenzothiophene desulfurization

1. 3-Ketolactose galactohydrolase, EC 3.2.1.23
   H2O + 3-Ketolactose ⇌ beta-D-Glucose + 3-Keto-beta-D-galactose  (cytosol)
   Genes: 52242_._5_._peg_._368
Subsystem: lactose degradation II

1. violaxanthin-neoxanthin isomerase (epoxide-opening), EC 5.3.99.9
   Violaxanthin ⇌ Neoxanthin  (cytosol)
   Genes: 52242_._5_._peg_._1166 or 52242_._5_._peg_._2060
2. violaxanthin-neoxanthin isomerase (epoxide-opening), EC 5.3.99.9
   9'-cis-Neoxanthin ⇌ 9-cis-Violaxanthin  (cytosol)
   Genes: 52242_._5_._peg_._1166 or 52242_._5_._peg_._2060
Subsystem: Carotenoid biosynthesis

1. (Z)-phenylacetaldehyde-oxime hydro-lyase, EC 4.99.1.7
   (Z)-Phenylacetaldehyde oxime ⇌ H2O + Benzyl cyanide  (cytosol)
   Genes: 52242_._5_._peg_._924
Subsystem: Cyanoamino acid metabolism

1. Trichloroethanol:NAD+ oxidoreductase, EC 1.1.1.1
   NADH + H+ + Chloral hydrate ⇌ H2O + NAD + Trichloroethanol  (cytosol)
   Genes: 52242_._5_._peg_._1296
Subsystem: Metabolism of xenobiotics by cytochrome P450

1. ATP:glycerol 3-phosphotransferase, EC 2.7.1.30
   ATP + Glycerol ⇌ ADP + H+ + Glycerol-3-phosphate  (cytosol)
   Genes: 52242_._5_._peg_._1011
2. Glycerol:NAD+ oxidoreductase, EC 1.1.1.-, 1.1.1.1, 1.1.1.21
   NAD + Glycerol ⇌ NADH + H+ + D-Glyceraldehyde  (cytosol)
   Genes: 52242_._5_._peg_._1296
Subsystem: Glycerolipid metabolism

1. CMP-N-acetylneuraminate:alpha-N-acetylneuraminyl-2,3-beta-D-galactoside alpha-2,8-N-acetylneuraminyltransferase, EC 2.4.99.8
   CMP-N-acetylneuraminate + GM3 ⇌ CMP + H+ + GD3  (cytosol)
   Genes: 52242_._5_._peg_._697
2. D-Galactosyl-N-acetyl-D-galactosaminyl-(N-acetylneuraminyl)-D- galactosyl-D-glucosylceramide galactohydrolase, EC 3.2.1.23
   H2O + GM1 ⇌ Galactose + GM2  (cytosol)
   Genes: 52242_._5_._peg_._368
Subsystem: Glycosphingolipid biosynthesis - ganglio series

1. 4-Carboxymuconolactone carboxy-lyase, EC 4.1.1.44
   H+ + 4-Carboxymuconolactone → CO2 + 3-oxoadipate-enol-lactone  (cytosol)
   Genes: 52242_._5_._peg_._1270 or 52242_._5_._peg_._948
2. 4-hydroxybenzoate,NADH:oxygen oxidoreductase (1-hydroxylating, decarboxylating), EC 1.14.13.64
   H2O + NAD + CO2 + Quinol → NADH + O2 + 2 H+ + 4-Hydroxybenzoate  (cytosol)
Subsystem: Benzoate degradation

1. rxn02604, EC 3.2.1.119
   Mandelonitrile + Vicianose ⇌ H2O + (R)-Vicianin  (cytosol)
   Genes: 52242_._5_._peg_._1242
Subsystem: vicianin bioactivation

1. rxn04658, EC 1.2.1.-
   NADPH + H+ + N2-Acetyl-L-aminoadipyl-delta-phosphate → NADP + Phosphate + N2-Acetyl-L-aminoadipate semialdehyde  (cytosol)
   Genes: 52242_._5_._peg_._1835
Subsystem: L-lysine biosynthesis V

1. 5'-deoxy-5-fluorocytidine aminohydrolase, EC 3.5.4.5
   H2O + H+ + 5'-Deoxy-5-fluorocytidine ⇌ NH3 + Doxifluridine  (cytosol)
   Genes: 52242_._5_._peg_._694
Subsystem: Drug metabolism - other enzymes

1. methyloxaloacetate carboxy-lyase (2-oxobutanoate-forming), EC 4.1.1.3
   CO2 + 2-Oxobutyrate ⇌ H+ + Methyloxaloacetate  (cytosol)
   Genes: 52242_._5_._peg_._1449
Subsystem: C5-Branched dibasic acid metabolism

1. ATP:Sedoheptulose 7-phosphate 1-phosphotransferase, EC 2.7.1.11
   ATP + Sedoheptulose7-phosphate ⇌ ADP + H+ + Sedoheptulose 1,7-bisphosphate  (cytosol)
   Genes: 52242_._5_._peg_._1685 or (52242_._5_._peg_._890 or 52242_._5_._peg_._891)
Subsystem: sedoheptulose bisphosphate bypass

1. D-glucose-6-phosphate:NADP+ 1-oxidoreductase, EC 1.1.1.363, 1.1.1.49
   NADP + D-glucose-6-phosphate ⇌ NADPH + H+ + 6-phospho-D-glucono-1-5-lactone  (cytosol)
   Genes: 52242_._5_._peg_._1095
Subsystem: pentose phosphate pathway (oxidative branch) I

1. 7,8-dihydropteroate:L-glutamate ligase (ADP-forming), EC 6.3.2.12, 6.3.2.17
   ATP + L-Glutamate + Dihydropteroate → ADP + Phosphate + H+ + Dihydrofolate  (cytosol)
   Genes: 52242_._5_._peg_._353 and 52242_._5_._peg_._353
2. Tetrahydrofolate:L-glutamate gamma-ligase (ADP-forming), EC 6.3.2.17
   ATP + L-Glutamate + Tetrahydrofolate → ADP + Phosphate + H+ + THF-L-glutamate  (cytosol)
   Genes: 52242_._5_._peg_._353 and 52242_._5_._peg_._353
Subsystem: Folate biosynthesis

1. S-adenosyl-L-methionine:S-adenosyl-L-methionine 3-amino-3-carboxypropyltransferase, EC 2.5.1.43
   3 S-Adenosyl-L-methionine ⇌ 4 H+ + 3 5-Methylthioadenosine + Nicotianamine  (cytosol)
   Genes: 52242_._5_._peg_._778
Subsystem: 2'-deoxymugineic acid phytosiderophore biosynthesis

1. D-Arabinonate hydro-lyase, EC 4.2.1.5
   D-Arabinonate ⇌ H2O + 2-Dehydro-3-deoxy-D-xylonate  (cytosol)
   Genes: 52242_._5_._peg_._179 or 52242_._5_._peg_._2013
Subsystem: superpathway of pentose and pentitol degradation

1. 1,4-dihydroxy-2-naphthoate octaprenyltransferase, EC 2.5.1.74
   1-4-Dihydroxy-2-naphthoate + Farnesylfarnesylgeraniol → CO2 + PPi + 2-Demethylmenaquinol 8  (cytosol)
2. S-adenosylmethione:2-demthylmenaquinole methyltransferase (menaquinone 8), EC 2.1.1.163
   S-Adenosyl-L-methionine + 2-Demethylmenaquinol 8 → S-Adenosyl-homocysteine + H+ + Menaquinol 8  (cytosol)
Subsystem: superpathway of chorismate metabolism

1. 4-methyl-2-oxopentanoate:NAD+ oxidoreductase (CoA-mehtylpropanoylating), EC 1.2.1.25
   NAD + CoA + 4MOP → NADH + CO2 + Isovaleryl-CoA  (cytosol)
Subsystem: L-leucine degradation I

1. (S)-3-methyl-2-oxopentanoate:NAD+ 2-oxidoreductase (CoA-methylbutanoylating), EC 1.2.1.-, 1.2.1.25
   NAD + CoA + 3MOP → NADH + CO2 + 2-Methylbutyryl-CoA  (cytosol)
Subsystem: L-isoleucine degradation I

1. UDP-N-acetyl-D-glucosamine:undecaprenyl-phosphate N-acetyl-D-glucosamine phosphotransferase, EC 2.7.8.33
   UDP-N-acetylglucosamine + Undecaprenylphosphate → UMP + Undecaprenyl diphospho N-acetyl-glucosamine  (cytosol)
Subsystem: enterobacterial common antigen biosynthesis